One subsystem of B_producta (DriesClose/Validation-PaRMMoSaHN), a genome-scale metabolic model of an organism or community that the file does not name: 3 reactions and 1 gene.

reaction | equation | compartment | EC | gene rule | PMID
Cysteine hydrogen-sulfide-lyase (adding HCN) | HCN + Cysteine <-> H+ + H2S + L-3-Cyanoalanine | cytosol | 4.4.1.9 | OCPOBL_17440 | -
L-cysteine hydrogen-sulfide-lyase (adding HCN) | L-Cysteine + HCN -> H+ + H2S + L-3-Cyanoalanine | cytosol | 4.4.1.9 | OCPOBL_17440 | -
Cysteine hydrogen-sulfide-lyase (adding HCN) | HCN + D-Cysteine -> H+ + H2S + L-3-Cyanoalanine | cytosol | 4.4.1.9 | OCPOBL_17440 | -

Subsystem: cyanide detoxification I